Carbon fixation in photosynthetic organisms - Sulfitobacter sp. LC.270.F.C4
KEGG pathway slcz00710
Organism: Sulfitobacter sp. LC.270.F.C4 (Prokaryotes > Bacteria > Alphaproteobacteria > Sulfitobacter)
Genes are placed on KEGG's reference pathway by orthology. The organism may not use every step.
Only part of this genome's gene assignments is listed here.
Class: Metabolism > Energy metabolism

[Reactions]
- 3-Phospho-D-glyceroyl phosphate => D-Glyceraldehyde 3-phosphate. D-Glyceraldehyde 3-phosphate + Orthophosphate + NAD+ <=> 3-Phospho-D-glyceroyl phosphate + NADH + H+ (R01061, EC 1.2.1.12). Catalysed by glyceraldehyde 3-phosphate dehydrogenase (phosphorylating): gap (R1T45_14860).
- D-Fructose 1,6-bisphosphate => D-Fructose 6-phosphate. D-Fructose 1,6-bisphosphate + H2O <=> D-Fructose 6-phosphate + Orthophosphate (R00762, EC 3.1.3.11). Catalysed by fructose-1,6-bisphosphatase II / sedoheptulose-1,7-bisphosphatase: glpX (R1T45_10945).
- Sedoheptulose 1,7-bisphosphate => Sedoheptulose 7-phosphate. Sedoheptulose 1,7-bisphosphate + H2O <=> Sedoheptulose 7-phosphate + Orthophosphate (R01845, EC 3.1.3.11, 3.1.3.37). Catalysed by fructose-1,6-bisphosphatase II / sedoheptulose-1,7-bisphosphatase: glpX.
- D-Ribose 5-phosphate <=> D-Ribulose 5-phosphate (R01056, EC 5.3.1.6). Catalysed by ribose 5-phosphate isomerase A: rpiA (R1T45_10980).
- Oxaloacetate => (S)-Malate. (S)-Malate + NAD+ <=> Oxaloacetate + NADH + H+ (R00342, EC 1.1.1.37). Catalysed by malate dehydrogenase: mdh (R1T45_18075).
